One carbon pool by folate in Lactobacillus jensenii
Subsystem of Lactobacillus jensenii JV-V16 (Tjmoutinho/Lactobacillus), a genome-scale metabolic model of Lactobacillus jensenii. It holds 8 reactions and 5 genes.
The model file names no subsystems; reactions are grouped by the subsystem or pathway that their identifiers have in BiGG, VMH, KEGG or MetaCyc, so a group may be only a fragment of its pathway.

reaction | equation | compartment | EC | gene rule | PMID
5,10-methylenetetrahydrofolate:NADP+ oxidoreductase | NADP + 5-10-Methylenetetrahydrofolate ⇌ NADPH + 5-10-Methenyltetrahydrofolate | cytosol | 1.5.1.5 | 525329_._3_._peg_._545 and 525329_._3_._peg_._545 | -
5,10-Methenyltetrahydrofolate 5-hydrolase(decyclizing) | H2O + 5-10-Methenyltetrahydrofolate ⇌ H+ + 10-Formyltetrahydrofolate | cytosol | 3.5.4.9 | 525329_._3_._peg_._68 or (525329_._3_._peg_._545 and 525329_._3_._peg_._545) | -
Formate:tetrahydrofolate ligase (ADP-forming) | ATP + Formate + Tetrahydrofolate ⇌ ADP + Phosphate + 10-Formyltetrahydrofolate | cytosol | 6.3.4.3 | 525329_._3_._peg_._68 | -
5-Formyltetrahydrofolate:L-glutamate N-formiminotransferase | L-Glutamate + 5-Formyltetrahydrofolate ⇌ H+ + Tetrahydrofolate + N-Formyl-L-glutamate | cytosol | 2.1.2.5 | 525329_._3_._peg_._555 | -
5,6,7,8-Tetrahydrofolate:NADP+ oxidoreductase | NADP + Tetrahydrofolate ⇌ NADPH + H+ + Dihydrofolate | cytosol | 1.5.1.3 | 525329_._3_._peg_._644 | -
Dihydrofolate:NADP+ oxidoreductase | NADP + Dihydrofolate ⇌ NADPH + H+ + Folate | cytosol | 1.5.1.3 | 525329_._3_._peg_._644 | -
5-Formyltetrahydrofolate cyclo-ligase (ADP-forming) | ATP + 5-Formyltetrahydrofolate → ADP + Phosphate + 5-10-Methenyltetrahydrofolate | cytosol | 6.3.3.2 | 525329_._3_._peg_._294 | -
5-methyltetrahydrofolate:NADP+ oxidoreductase | NADPH + H+ + 5-10-Methylenetetrahydrofolate → NADP + 5-Methyltetrahydrofolate | cytosol | 1.5.1.20 | - | -